One subsystem of Croceibacter_0 (cgj-tang/MAMBO_MCMC_run), a genome-scale metabolic model of an organism or community that the file does not name: 9 reactions and 8 genes.
The model file names no subsystems; reactions are grouped by the subsystem or pathway that their identifiers have in BiGG, VMH, KEGG or MetaCyc, so a group may be only a fragment of its pathway.

1. ATP:D-ribose 5-phosphotransferase, EC 2.7.1.15
   ATP + D-Ribose <=> ADP + ribose-5-phosphate  (cytosol_0)
   Genes: kb|g.381.peg.2656

2. Sedoheptulose-7-phosphate:D-glyceraldehyde-3-phosphate, EC 2.2.1.1
   Glyceraldehyde3-phosphate + Sedoheptulose7-phosphate <=> ribose-5-phosphate + D-Xylulose5-phosphate  (cytosol_0)
   Genes: kb|g.381.peg.181

3. ATP:D-ribose-5-phosphate pyrophosphotransferase, EC 2.7.6.1
   ATP + ribose-5-phosphate <=> AMP + PRPP  (cytosol_0)
   Genes: kb|g.381.peg.2409

4. D-Ribose-5-phosphate ketol-isomerase, EC 5.3.1.6
   ribose-5-phosphate <=> D-Ribulose5-phosphate  (cytosol_0)
   Genes: kb|g.381.peg.2049

5. D-Ribulose-5-phosphate 3-epimerase, EC 5.1.3.1
   D-Ribulose5-phosphate <=> D-Xylulose5-phosphate  (cytosol_0)
   Genes: kb|g.381.peg.1797

6. Deoxyribokinase, EC 2.7.1.15
   ADP + deoxyribose-5-phosphate <=> ATP + Thyminose  (cytosol_0)
   Genes: kb|g.381.peg.2656

7. ATP:2-dehydro-3-deoxy-D-gluconate 6-phosphotransferase, EC 2.7.1.178, 2.7.1.45
   ATP + 2-keto-3-deoxygluconate <=> ADP + 2-Keto-3-deoxy-6-phosphogluconate  (cytosol_0)
   Genes: kb|g.381.peg.1122

8. 2-dehydro-3-deoxy-D-gluconate-6-phosphate, EC 4.1.2.-, 4.1.2.14
   2-Keto-3-deoxy-6-phosphogluconate <=> Pyruvate + Glyceraldehyde3-phosphate  (cytosol_0)
   Genes: (kb|g.381.peg.1549) and (kb|g.381.peg.1549)

9. Sedoheptulose-7-phosphate:D-glyceraldehyde-3-phosphate, EC 2.2.1.2
   Glyceraldehyde3-phosphate + Sedoheptulose7-phosphate <=> D-fructose-6-phosphate + D-Erythrose4-phosphate  (cytosol_0)
   Genes: kb|g.381.peg.1758

Subsystem: Pentose phosphate pathway